Organism: Rattus norvegicus
Category: Metabolite Pathway / Metabolic
Propagated by homology from SMP0021425

Summary
A triglyceride (TG, triacylglycerol, TAG, or triacylglyceride) is an ester derived from glycerol and three fatty acids. Triglycerides are the main constituents of body fat in humans and other animals, as well as vegetable fat. They are also present in the blood to enable the bidirectional transference of adipose fat and blood glucose from the liver, and are a major component of human skin oils. (Wikipedia) De novo biosynthesis of triglycerides is also known as the phosphatidic acid pathway, and it is mainly associated with the liver and adipose tissue. All membrane-localized enzymes are coloured dark green in the image. First, dihydroxyacetone phosphate (or glycerone phosphate) from glycolysis is used by the cytosolic enzyme glycerol-3-phosphate dehydrogenase [NAD(+)] to synthesize sn-glycerol 3-phosphate. Second, the mitochondrial outer membrane enzyme glycerol-3-phosphate acyltransferase esterifies an acyl-group to the sn-1 position of sn-glycerol 3-phosphate to form 1-acyl-sn-glycerol 3-phosphate (lysophosphatidic acid or LPA). The next three steps are localized to the endoplasmic reticulum membrane. The enzyme 1-acyl-sn-glycerol-3-phosphate acyltransferase converts LPA into phosphatidic acid (1,2-diacyl-sn-glycerol 3-phosphate) by esterifying an acyl-group to the sn-2 position of the glycerol backbone. Next, magnesium-dependent phosphatidate phosphatase catalyzes the conversion of phosphatidic acid into diacylglycerol. Last, the enzyme diacylglycerol O-acyltransferase synthesizes triacylglycerol from diacylglycerol and a fatty acyl-CoA.

Reactions among these elements
1. Dihydroxyacetone phosphate + NADH => Glycerol 3-phosphate + NAD; catalyst: Glycerol-3-phosphate dehydrogenase [NAD(+)], cytoplasmic
2. Palmitoleyl-CoA + Glycerol 3-phosphate => Coenzyme A + LysoPA(16:1(9Z)/0:0); catalyst: Glycerol-3-phosphate acyltransferase (Gpat2), glycerol-3-phosphate acyltransferase
3. LysoPA(16:1(9Z)/0:0) + Nervonoyl-CoA => Coenzyme A + PA(16:1(9Z)/24:1(15Z)); catalyst: 1-Acyl-sn-glycerol-3-phosphate acyltransferase
4. PA(16:1(9Z)/24:1(15Z)) + Water => DG(16:1(9Z)/24:1(15Z)/0:0) + Phosphate; catalyst: Phosphatidate phosphatase
5. DG(16:1(9Z)/24:1(15Z)/0:0) + Gondoyl-CoA => TG(16:1(9Z)/24:1(15Z)/20:1(11Z)) + Coenzyme A; catalyst: Diacylglycerol O-acyltransferase

Proteins
Glycerol-3-phosphate dehydrogenase [NAD(+)], cytoplasmic (Gpd1, Q5I0F4)

Metabolites
Coenzyme A; DG(16:1(9Z)/24:1(15Z)/0:0); Dihydroxyacetone phosphate; Glycerol 3-phosphate; Gondoyl-CoA; Hydrogen Ion; LysoPA(16:1(9Z)/0:0); NAD; NADH; Nervonoyl-CoA; PA(16:1(9Z)/24:1(15Z)); Palmitoleyl-CoA; Phosphate; TG(16:1(9Z)/24:1(15Z)/20:1(11Z)); Water

References
PMID 15057822, PMID 22673903

Pathway: De Novo Triacylglycerol Biosynthesis TG(16:1(9Z)/24:1(15Z)/20:1(11Z)) (SMP0170851, PW172520)